A KEGG organism pathway
Organism: Trichosurus vulpecula (common brushtail) (Eukaryotes > Animals > Mammals > other Metatheria) (part 3 of 13)
The steps and any description are KEGG's general ones. This genome's genes are matched to them by orthology.

## Reaction sequence 17
(4) (6Z,9Z,12Z,15Z,18Z,21Z)-3-Oxotetracosahexaenoyl-CoA => (4Z,7Z,10Z,13Z,16Z,19Z)-Docosahexaenoyl-CoA. (4Z,7Z,10Z,13Z,16Z,19Z)-Docosahexaenoyl-CoA + Acetyl-CoA <=> CoA + (6Z,9Z,12Z,15Z,18Z,21Z)-3-Oxotetracosahexaenoyl-CoA (R07937, EC 2.3.1.16, 2.3.1.176). Catalysed by acetyl-CoA acyltransferase 1: ACAA1; sterol carrier protein 2: SCP2 (118848063).
(5) New starting compound: (6Z,9Z,12Z,15Z,18Z)-Tetracosapentaenoyl-CoA => (2E,6Z,9Z,12Z,15Z,18Z)-Tetracosahexaenoyl-CoA. (6Z,9Z,12Z,15Z,18Z)-Tetracosapentaenoyl-CoA + Oxygen <=> (2E,6Z,9Z,12Z,15Z,18Z)-Tetracosahexaenoyl-CoA + Hydrogen peroxide (R07950, EC 1.3.3.6). Catalysed by acyl-CoA oxidase: ACOX1, ACOX3.
(6) (2E,6Z,9Z,12Z,15Z,18Z)-Tetracosahexaenoyl-CoA => (3R,6Z,9Z,12Z,15Z,18Z)-3-Hydroxytetracosapentaenoyl-CoA. (3R,6Z,9Z,12Z,15Z,18Z)-3-Hydroxytetracosapentaenoyl-CoA <=> (2E,6Z,9Z,12Z,15Z,18Z)-Tetracosahexaenoyl-CoA + H2O (R07951, EC 4.2.1.119). Catalysed by (3R)-3-hydroxyacyl-CoA dehydrogenase / 3a,7a,12a-trihydroxy-5b-cholest-24-enoyl-CoA hydratase / enoyl-CoA hydratase 2: HSD17B4.
(7) (3R,6Z,9Z,12Z,15Z,18Z)-3-Hydroxytetracosapentaenoyl-CoA => (6Z,9Z,12Z,15Z,18Z)-3-Oxotetracosapentaenoyl-CoA. (3R,6Z,9Z,12Z,15Z,18Z)-3-Hydroxytetracosapentaenoyl-CoA + NAD+ <=> (6Z,9Z,12Z,15Z,18Z)-3-Oxotetracosapentaenoyl-CoA + NADH + H+ (R07952, EC 1.1.1.-). Catalysed by (3R)-3-hydroxyacyl-CoA dehydrogenase / 3a,7a,12a-trihydroxy-5b-cholest-24-enoyl-CoA hydratase / enoyl-CoA hydratase 2: HSD17B4.
(8) (6Z,9Z,12Z,15Z,18Z)-3-Oxotetracosapentaenoyl-CoA => (4Z,7Z,10Z,13Z,16Z)-Docosapentaenoyl-CoA. (4Z,7Z,10Z,13Z,16Z)-Docosapentaenoyl-CoA + Acetyl-CoA <=> CoA + (6Z,9Z,12Z,15Z,18Z)-3-Oxotetracosapentaenoyl-CoA (R07953, EC 2.3.1.16, 2.3.1.176). Catalysed by acetyl-CoA acyltransferase 1: ACAA1; sterol carrier protein 2: SCP2.

## Reaction sequence 18
(1) Glycine <=> 5-Aminolevulinate. Succinyl-CoA + Glycine <=> 5-Aminolevulinate + CoA + CO2 (R00830, EC 2.3.1.37). Catalysed by 5-aminolevulinate synthase: ALAS1 (118830842), ALAS2 (118833380), 118855738.
(2) 5-Aminolevulinate <=> Porphobilinogen. 2 5-Aminolevulinate <=> Porphobilinogen + 2 H2O (R00036, EC 4.2.1.24). Catalysed by porphobilinogen synthase: ALAD (118841887).
(3) Porphobilinogen <=> Hydroxymethylbilane. 4 Porphobilinogen + H2O <=> Hydroxymethylbilane + 4 Ammonia (R00084, EC 2.5.1.61). Catalysed by hydroxymethylbilane synthase: HMBS (118838269).
(4) Hydroxymethylbilane <=> Uroporphyrinogen III. Hydroxymethylbilane <=> Uroporphyrinogen III + H2O (R03165, EC 4.2.1.75). Catalysed by uroporphyrinogen-III synthase: UROS (118827850).
(5) Uroporphyrinogen III <=> Coproporphyrinogen III. Uroporphyrinogen III <=> Coproporphyrinogen III + 4 CO2 (R03197, EC 4.1.1.37). Catalysed by uroporphyrinogen decarboxylase: UROD (118847755).
(6) Coproporphyrinogen III <=> Protoporphyrinogen IX. Coproporphyrinogen III + Oxygen <=> Protoporphyrinogen IX + 2 CO2 + 2 H2O (R03220, EC 1.3.3.3). Catalysed by coproporphyrinogen III oxidase: CPOX (118839587).
(7) Protoporphyrinogen IX <=> Protoporphyrin. Protoporphyrinogen IX + 3 Oxygen <=> Protoporphyrin + 3 Hydrogen peroxide (R03222, EC 1.3.3.4). Catalysed by protoporphyrinogen/coproporphyrinogen III oxidase: PPOX (118856217).
(8) Protoporphyrin <=> Heme. Protoporphyrin + Fe2+ <=> Heme + 2 H+ (R00310, EC 4.98.1.1). Catalysed by protoporphyrin/coproporphyrin ferrochelatase: FECH (118848528).

## Reaction sequence 19
(1) (25S)-3alpha,7alpha,12alpha-Trihydroxy-5beta-cholestan-26-oyl-CoA <=> (24E)-3alpha,7alpha,12alpha-Trihydroxy-5beta-cholest-24-enoyl-CoA. (25S)-3alpha,7alpha,12alpha-Trihydroxy-5beta-cholestan-26-oyl-CoA + Acceptor <=> (24E)-3alpha,7alpha,12alpha-Trihydroxy-5beta-cholest-24-enoyl-CoA + Reduced acceptor (R08735, EC 1.17.99.3). Catalysed by 3alpha,7alpha,12alpha-trihydroxy-5beta-cholestanoyl-CoA 24-hydroxylase: ACOX2 (118831233).
(2) (24E)-3alpha,7alpha,12alpha-Trihydroxy-5beta-cholest-24-enoyl-CoA <=> (24R,25R)-3alpha,7alpha,12alpha,24-Tetrahydroxy-5beta-cholestanoyl-CoA. (24R,25R)-3alpha,7alpha,12alpha,24-Tetrahydroxy-5beta-cholestanoyl-CoA <=> (24E)-3alpha,7alpha,12alpha-Trihydroxy-5beta-cholest-24-enoyl-CoA + H2O (R04813, EC 4.2.1.107). Catalysed by (3R)-3-hydroxyacyl-CoA dehydrogenase / 3a,7a,12a-trihydroxy-5b-cholest-24-enoyl-CoA hydratase / enoyl-CoA hydratase 2: HSD17B4.
(3) (24R,25R)-3alpha,7alpha,12alpha,24-Tetrahydroxy-5beta-cholestanoyl-CoA <=> 3alpha,7alpha,12alpha-Trihydroxy-5beta-24-oxocholestanoyl-CoA. (24R,25R)-3alpha,7alpha,12alpha,24-Tetrahydroxy-5beta-cholestanoyl-CoA + NAD+ <=> 3alpha,7alpha,12alpha-Trihydroxy-5beta-24-oxocholestanoyl-CoA + NADH + H+ (R04812, EC 1.1.1.-). Catalysed by (3R)-3-hydroxyacyl-CoA dehydrogenase / 3a,7a,12a-trihydroxy-5b-cholest-24-enoyl-CoA hydratase / enoyl-CoA hydratase 2: HSD17B4.
(4) 3alpha,7alpha,12alpha-Trihydroxy-5beta-24-oxocholestanoyl-CoA <=> Choloyl-CoA. Propanoyl-CoA + Choloyl-CoA <=> CoA + 3alpha,7alpha,12alpha-Trihydroxy-5beta-24-oxocholestanoyl-CoA (R03719, EC 2.3.1.176). Catalysed by sterol carrier protein 2: SCP2.
(5) New starting compound: (25S)-3alpha,7alpha-Dihydroxy-5beta-cholestanoyl-CoA <=> (24E)-3alpha,7alpha-Dihydroxy-5beta-cholest-24-enoyl-CoA. (25S)-3alpha,7alpha-Dihydroxy-5beta-cholestanoyl-CoA + Acceptor <=> (24E)-3alpha,7alpha-Dihydroxy-5beta-cholest-24-enoyl-CoA + Reduced acceptor (R08740, EC 1.17.99.3). Catalysed by 3alpha,7alpha,12alpha-trihydroxy-5beta-cholestanoyl-CoA 24-hydroxylase: ACOX2.
(6) (24E)-3alpha,7alpha-Dihydroxy-5beta-cholest-24-enoyl-CoA <=> (24R,25R)-3alpha,7alpha,24-Trihydroxy-5beta-cholestanoyl-CoA. (24E)-3alpha,7alpha-Dihydroxy-5beta-cholest-24-enoyl-CoA + H2O <=> (24R,25R)-3alpha,7alpha,24-Trihydroxy-5beta-cholestanoyl-CoA (R04809, EC 4.2.1.107). Catalysed by (3R)-3-hydroxyacyl-CoA dehydrogenase / 3a,7a,12a-trihydroxy-5b-cholest-24-enoyl-CoA hydratase / enoyl-CoA hydratase 2: HSD17B4.
(7) (24R,25R)-3alpha,7alpha,24-Trihydroxy-5beta-cholestanoyl-CoA <=> 3alpha,7alpha-Dihydroxy-5beta-24-oxocholestanoyl-CoA. (24R,25R)-3alpha,7alpha,24-Trihydroxy-5beta-cholestanoyl-CoA + NAD+ <=> 3alpha,7alpha-Dihydroxy-5beta-24-oxocholestanoyl-CoA + NADH + H+ (R04810, EC 1.1.1.-). Catalysed by (3R)-3-hydroxyacyl-CoA dehydrogenase / 3a,7a,12a-trihydroxy-5b-cholest-24-enoyl-CoA hydratase / enoyl-CoA hydratase 2: HSD17B4.
(8) 3alpha,7alpha-Dihydroxy-5beta-24-oxocholestanoyl-CoA <=> Chenodeoxycholoyl-CoA. Propanoyl-CoA + Chenodeoxycholoyl-CoA <=> CoA + 3alpha,7alpha-Dihydroxy-5beta-24-oxocholestanoyl-CoA (R04811, EC 2.3.1.176). Catalysed by sterol carrier protein 2: SCP2.

## Reaction sequence 20
(1) L-Tryptophan <=> L-Formylkynurenine. L-Tryptophan + Oxygen <=> L-Formylkynurenine (R00678, EC 1.13.11.11, 1.13.11.52). Catalysed by tryptophan 2,3-dioxygenase: TDO2 (118854221); indoleamine 2,3-dioxygenase: IDO1 (118840861), IDO2 (118844896).
(2) L-Formylkynurenine <=> L-Kynurenine. L-Formylkynurenine + H2O <=> Formate + L-Kynurenine (R01959, EC 3.5.1.9). Catalysed by arylformamidase: AFMID (118847698).
(3) L-Kynurenine <=> 3-Hydroxy-L-kynurenine. L-Kynurenine + Oxygen + NADPH + H+ <=> 3-Hydroxy-L-kynurenine + NADP+ + H2O (R01960, EC 1.14.13.9). Catalysed by kynurenine 3-monooxygenase: KMO (118848033).
(4) 3-Hydroxy-L-kynurenine <=> 3-Hydroxyanthranilate. 3-Hydroxy-L-kynurenine + H2O <=> 3-Hydroxyanthranilate + L-Alanine (R02668, EC 3.7.1.3). Catalysed by kynureninase: KYNU (118836151).
(5) 3-Hydroxyanthranilate <=> 2-Amino-3-carboxymuconate semialdehyde. 3-Hydroxyanthranilate + Oxygen <=> 2-Amino-3-carboxymuconate semialdehyde (R02665, EC 1.13.11.6). Catalysed by 3-hydroxyanthranilate 3,4-dioxygenase: HAAO (118841477).
(6) 2-Amino-3-carboxymuconate semialdehyde <=> Quinolinate. Quinolinate + H2O <=> 2-Amino-3-carboxymuconate semialdehyde (R04293). Non-enzymatic.
(7) Quinolinate <=> Nicotinate D-ribonucleotide. Nicotinate D-ribonucleotide + Diphosphate + CO2 <=> Quinolinate + 5-Phospho-alpha-D-ribose 1-diphosphate (R03348, EC 2.4.2.19). Catalysed by nicotinate-nucleotide pyrophosphorylase (carboxylating): QPRT (118834623).
(8) Nicotinate D-ribonucleotide <=> Deamino-NAD+. ATP + Nicotinate D-ribonucleotide <=> Diphosphate + Deamino-NAD+ (R03005, EC 2.7.7.1, 2.7.7.18). Catalysed by nicotinamide mononucleotide adenylyltransferase: NMNAT1 (118837851), NMNAT3 (118840402), NMNAT2 (118846772).
(9) Deamino-NAD+ <=> NAD+. ATP + Deamino-NAD+ + L-Glutamine + H2O <=> AMP + Diphosphate + NAD+ + L-Glutamate (R00257, EC 6.3.5.1). Catalysed by NAD+ synthase (glutamine-hydrolysing): NADSYN1 (118853927).

## Reaction sequence 21
(1) Pregnenolone <=> 17alpha-Hydroxypregnenolone. Pregnenolone + [Reduced NADPH---hemoprotein reductase] + Oxygen <=> 17alpha-Hydroxypregnenolone + [Oxidized NADPH---hemoprotein reductase] + H2O (R03783, EC 1.14.14.19). Catalysed by steroid 17alpha-monooxygenase / 17alpha-hydroxyprogesterone deacetylase: 118828459.
(2) 17alpha-Hydroxypregnenolone <=> 17alpha-Hydroxyprogesterone. 17alpha-Hydroxypregnenolone + NAD+ <=> 17alpha-Hydroxyprogesterone + NADH + H+ (R03327, EC 1.1.1.145, 5.3.3.1). Catalysed by 3beta-hydroxy-Delta5-steroid dehydrogenase / steroid Delta-isomerase: HSD3B2 (118856490).
(3) 17alpha-Hydroxyprogesterone <=> 5alpha-Pregnan-17alpha-ol-3,20-dione. 5alpha-Pregnan-17alpha-ol-3,20-dione + NADP+ <=> 17alpha-Hydroxyprogesterone + NADPH + H+ (R13215, EC 1.3.1.22). Catalysed by 3-oxo-5-alpha-steroid 4-dehydrogenase 1: SRD5A1 (118837507).
(4) 5alpha-Pregnan-17alpha-ol-3,20-dione <=> 5alpha-Pregnane-3alpha,17alpha-diol-20-one. 5alpha-Pregnan-17alpha-ol-3,20-dione + NADH + H+ <=> 5alpha-Pregnane-3alpha,17alpha-diol-20-one + NAD+ (R13216, EC 1.1.1.239). Catalysed by 17beta-estradiol 17-dehydrogenase / all-trans-retinol dehydrogenase (NAD+) / 3alpha(17beta)-hydroxysteroid dehydrogenase (NAD+): 118851597.
(5) 5alpha-Pregnane-3alpha,17alpha-diol-20-one <=> Androsterone. 5alpha-Pregnane-3alpha,17alpha-diol-20-one + [Reduced NADPH---hemoprotein reductase] + Oxygen <=> Androsterone + Acetate + [Oxidized NADPH---hemoprotein reductase] + H2O (R13218, EC 1.14.14.32). Catalysed by steroid 17alpha-monooxygenase / 17alpha-hydroxyprogesterone deacetylase: 118828459.
(6) Androsterone <=> Androstan-3alpha,17beta-diol. Androstan-3alpha,17beta-diol + NAD+ <=> Androsterone + NADH + H+ (R13039, EC 1.1.1.-). Catalysed by hydroxysteroid 17beta dehydrogenase 11: HSD17B11 (118853151). Alternatively: Androsterone + NADPH + H+ <=> Androstan-3alpha,17beta-diol + NADP+ (R13219, EC 1.1.1.64). Catalysed by testosterone 17beta-dehydrogenase (NADP+): HSD17B3 (118841980).
(7) Androstan-3alpha,17beta-diol <=> Dihydrotestosterone. Androstan-3alpha,17beta-diol + NAD+ <=> Dihydrotestosterone + NADH + H+ (R04330, EC 1.1.1.239, 1.1.1.-). Catalysed by 17beta-estradiol 17-dehydrogenase / all-trans-retinol dehydrogenase (NAD+) / 3alpha(17beta)-hydroxysteroid dehydrogenase (NAD+): 118851597; 11-cis-retinol dehydrogenase / 3alpha-hydroxysteroid dehydrogenase: RDH5 (118852163); retinol dehydrogenase / 3alpha-hydroxysteroid dehydrogenase: DHRS9 (118835977).

## Reaction sequence 22 (genes listed for only part of it)
(1) 4-Hydroxybenzoate + all-trans-Polyprenyl diphosphate <=> 4-Hydroxy-3-polyprenylbenzoate. all-trans-Polyprenyl diphosphate + 4-Hydroxybenzoate <=> 4-Hydroxy-3-polyprenylbenzoate + Diphosphate (R05000, EC 2.5.1.39). Catalysed by 4-hydroxybenzoate polyprenyltransferase: COQ2 (118852768).
(2) 4-Hydroxy-3-polyprenylbenzoate <=> 3,4-Dihydroxy-5-polyprenylbenzoate. 4-Hydroxy-3-polyprenylbenzoate + 2 Reduced [2Fe-2S] ferredoxin + Oxygen + 2 H+ <=> 3,4-Dihydroxy-5-polyprenylbenzoate + 2 Oxidized [2Fe-2S] ferredoxin + H2O (R08770, EC 1.14.15.45). Catalysed by 4-hydroxy-3-polyprenylbenzoate 5-hydroxylase / 2-methoxy-6-polyprenylphenol 4-hydroxylase: COQ6 (118827956).
(3) 3,4-Dihydroxy-5-polyprenylbenzoate <=> 3-Methoxy-4-hydroxy-5-polyprenylbenzoate. 3,4-Dihydroxy-5-polyprenylbenzoate + S-Adenosyl-L-methionine <=> 3-Methoxy-4-hydroxy-5-polyprenylbenzoate + S-Adenosyl-L-homocysteine (R08771, EC 2.1.1.114). Catalysed by polyprenyldihydroxybenzoate methyltransferase / 3-demethylubiquinol 3-O-methyltransferase: COQ3 (118858568).
(4) 3-Methoxy-4-hydroxy-5-polyprenylbenzoate <=> 2-Polyprenyl-6-methoxyphenol. 3-Methoxy-4-hydroxy-5-polyprenylbenzoate <=> 2-Polyprenyl-6-methoxyphenol + CO2 (R08772, EC 4.1.1.130). Catalysed by 4-hydroxy-3-methoxy-5-polyprenylbenzoate decarboxylase: 118839468, COQ4 (118841734).
(5) 2-Polyprenyl-6-methoxyphenol <=> 2-Methoxy-6-all-trans-polyprenyl-1,4-benzoquinol. 2-Polyprenyl-6-methoxyphenol + 2 Reduced [2Fe-2S] ferredoxin + Oxygen + 2 H+ <=> 2-Methoxy-6-all-trans-polyprenyl-1,4-benzoquinol + 2 Oxidized [2Fe-2S] ferredoxin + H2O (R13426, EC 1.14.15.46). Catalysed by 4-hydroxy-3-polyprenylbenzoate 5-hydroxylase / 2-methoxy-6-polyprenylphenol 4-hydroxylase: COQ6.
(6) 2-Methoxy-6-all-trans-polyprenyl-1,4-benzoquinol <=> 5-Methoxy-2-methyl-3-(all-trans-polyprenyl)benzene-1,4-diol. S-Adenosyl-L-methionine + 2-Methoxy-6-all-trans-polyprenyl-1,4-benzoquinol <=> S-Adenosyl-L-homocysteine + 5-Methoxy-2-methyl-3-(all-trans-polyprenyl)benzene-1,4-diol (R09737, EC 2.1.1.201). Catalysed by 2-methoxy-6-polyprenyl-1,4-benzoquinol methylase: COQ5 (118834444).
(7) 5-Methoxy-2-methyl-3-(all-trans-polyprenyl)benzene-1,4-diol => 2-Polyprenyl-3-methyl-6-methoxy-1,4-benzoquinone. Reaction R13456. No gene is listed for this step.
(8) 2-Polyprenyl-3-methyl-6-methoxy-1,4-benzoquinone <=> 2-Polyprenyl-3-methyl-5-hydroxy-6-methoxy-1,4-benzoquinone. 2-Polyprenyl-3-methyl-6-methoxy-1,4-benzoquinone + NADH + Oxygen <=> 2-Polyprenyl-3-methyl-5-hydroxy-6-methoxy-1,4-benzoquinone + NAD+ + H2O (R13408, EC 1.14.13.253). Catalysed by 3-demethoxyubiquinone 3-hydroxylase (NADH): 118833842, COQ7 (118856925).
(9) 2-Polyprenyl-3-methyl-5-hydroxy-6-methoxy-1,4-benzoquinone <=> Ubiquinone. 2-Polyprenyl-3-methyl-5-hydroxy-6-methoxy-1,4-benzoquinone + S-Adenosyl-L-methionine <=> Ubiquinone + S-Adenosyl-L-homocysteine (R08781, EC 2.1.1.64). Catalysed by polyprenyldihydroxybenzoate methyltransferase / 3-demethylubiquinol 3-O-methyltransferase: COQ3.

## Reaction sequence 23
(1) L-Tryptophan <=> L-Formylkynurenine. Reaction R00678 (TDO2, IDO1, IDO2), as in step 1 of reaction sequence 20.
(2) L-Formylkynurenine <=> L-Kynurenine. Reaction R01959 (AFMID), as in step 2 of reaction sequence 20.
(3) L-Kynurenine <=> 3-Hydroxy-L-kynurenine. Reaction R01960 (KMO), as in step 3 of reaction sequence 20.
(4) 3-Hydroxy-L-kynurenine <=> 3-Hydroxyanthranilate. Reaction R02668 (KYNU), as in step 4 of reaction sequence 20.
(5) 3-Hydroxyanthranilate <=> 2-Amino-3-carboxymuconate semialdehyde. Reaction R02665 (HAAO), as in step 5 of reaction sequence 20.
(6) 2-Amino-3-carboxymuconate semialdehyde <=> 2-Aminomuconate semialdehyde. 2-Amino-3-carboxymuconate semialdehyde <=> 2-Aminomuconate semialdehyde + CO2 (R04323, EC 4.1.1.45). Catalysed by aminocarboxymuconate-semialdehyde decarboxylase: ACMSD (118837601).
(7) 2-Aminomuconate semialdehyde <=> 2-Aminomuconate. 2-Aminomuconate semialdehyde + NAD+ + H2O <=> 2-Aminomuconate + H+ + NADH (R03889, EC 1.2.1.32). Catalysed by aminomuconate-semialdehyde dehydrogenase: ALDH8A1 (118858254).

## Reaction sequence 24 (genes listed for only part of it)
(1) Oxaloacetate <=> Phosphoenolpyruvate. GTP + Oxaloacetate <=> GDP + Phosphoenolpyruvate + CO2 (R00431, EC 4.1.1.32). Catalysed by phosphoenolpyruvate carboxykinase (GTP): PCK2 (118828221), PCK1 (118841597). Alternatively: ITP + Oxaloacetate <=> IDP + Phosphoenolpyruvate + CO2 (R00726, EC 4.1.1.32). Catalysed by phosphoenolpyruvate carboxykinase (GTP): PCK2, PCK1.
(2) Phosphoenolpyruvate <=> 2-Phospho-D-glycerate. Reaction R00658 (ENO4), as in step 9 of reaction sequence 10.
(3) 2-Phospho-D-glycerate <=> 3-Phospho-D-glycerate. Reaction R01518 (PGAM1, PGAM2, BPGM), as in step 8 of reaction sequence 10.
(4) 3-Phospho-D-glycerate <=> 3-Phospho-D-glyceroyl phosphate. Reaction R01512. No gene is listed for this step.
(5) 3-Phospho-D-glyceroyl phosphate <=> D-Glyceraldehyde 3-phosphate. Reaction R01061 (118842924, 118852229, 118853483, 118854086, GAPDHS), as in step 6 of reaction sequence 10.
(6) D-Glyceraldehyde 3-phosphate <=> Glycerone phosphate. Reaction R01015 (TPI1), as in step 5 of reaction sequence 10.
(7) Glycerone phosphate + D-Glyceraldehyde 3-phosphate <=> D-Fructose 1,6-bisphosphate. Reaction R01068. No gene is listed for this step.
(8) D-Fructose 1,6-bisphosphate <=> D-Fructose 6-phosphate. D-Fructose 1,6-bisphosphate + H2O <=> D-Fructose 6-phosphate + Orthophosphate (R00762, EC 3.1.3.11). Catalysed by fructose-1,6-bisphosphatase I: 118834259, FBP1 (118834463), FBP2 (118856372).

## Reaction sequence 25
(1) Xanthine <=> Urate. Reaction R02103 (XDH), as in step 7 of reaction sequence 12. Alternatively: Reaction R02107 (XDH), as in step 7 of reaction sequence 12.
(2) Urate <=> 5-Hydroxyisourate. Urate + Oxygen + H2O <=> 5-Hydroxyisourate + Hydrogen peroxide (R02106, EC 1.7.3.3). Catalysed by urate oxidase: 118846458.
(3) 5-Hydroxyisourate <=> 5-Hydroxy-2-oxo-4-ureido-2,5-dihydro-1H-imidazole-5-carboxylate. 5-Hydroxyisourate + H2O <=> 5-Hydroxy-2-oxo-4-ureido-2,5-dihydro-1H-imidazole-5-carboxylate (R06601, EC 3.5.2.17). Catalysed by 5-hydroxyisourate hydrolase: 118841815.
(4) 5-Hydroxy-2-oxo-4-ureido-2,5-dihydro-1H-imidazole-5-carboxylate <=> (S)-Allantoin. 5-Hydroxy-2-oxo-4-ureido-2,5-dihydro-1H-imidazole-5-carboxylate <=> (S)-Allantoin + CO2 (R06604, EC 4.1.1.97). Catalysed by 2-oxo-4-hydroxy-4-carboxy-5-ureidoimidazoline decarboxylase: URAD (118837671).
(5) (S)-Allantoin <=> Allantoate. (S)-Allantoin + H2O <=> Allantoate (R02425, EC 3.5.2.5). Catalysed by allantoinase: 118846301.
(6) Allantoate <=> Urea. Allantoate + H2O <=> (S)-Ureidoglycolate + Urea (R02422, EC 3.5.3.4). Catalysed by allantoicase: ALLC (118841594).

## Reaction sequence 26
(1) Pregnenolone <=> 17alpha-Hydroxypregnenolone. Reaction R03783 (118828459), as in step 1 of reaction sequence 21.
(2) 17alpha-Hydroxypregnenolone <=> Dehydroepiandrosterone. 17alpha-Hydroxypregnenolone + [Reduced NADPH---hemoprotein reductase] + Oxygen <=> Dehydroepiandrosterone + Acetate + [Oxidized NADPH---hemoprotein reductase] + H2O (R08517, EC 1.14.14.32). Catalysed by steroid 17alpha-monooxygenase / 17alpha-hydroxyprogesterone deacetylase: 118828459.
(3) Dehydroepiandrosterone <=> Androstenedione. Dehydroepiandrosterone + NAD+ <=> Androstenedione + NADH + H+ (R01837, EC 1.1.1.145, 5.3.3.1). Catalysed by 3beta-hydroxy-Delta5-steroid dehydrogenase / steroid Delta-isomerase: HSD3B2.
(4) Androstenedione <=> 19-Hydroxyandrost-4-ene-3,17-dione. Androstenedione + [Reduced NADPH---hemoprotein reductase] + Oxygen <=> 19-Hydroxyandrost-4-ene-3,17-dione + [Oxidized NADPH---hemoprotein reductase] + H2O (R01840, EC 1.14.14.14). Catalysed by aromatase: 118829296.
(5) 19-Hydroxyandrost-4-ene-3,17-dione <=> 19-Oxoandrost-4-ene-3,17-dione. 19-Hydroxyandrost-4-ene-3,17-dione + [Reduced NADPH---hemoprotein reductase] + Oxygen <=> 19-Oxoandrost-4-ene-3,17-dione + [Oxidized NADPH---hemoprotein reductase] + 2 H2O (R04759, EC 1.14.14.14). Catalysed by aromatase: 118829296.
(6) 19-Oxoandrost-4-ene-3,17-dione <=> Estrone. 19-Oxoandrost-4-ene-3,17-dione + Oxygen + [Reduced NADPH---hemoprotein reductase] <=> Estrone + Formate + [Oxidized NADPH---hemoprotein reductase] + H2O (R02351, EC 1.14.14.14). Catalysed by aromatase: 118829296.

## Reaction sequence 27 (genes listed for only part of it)
(1) D-Glucose 1-phosphate <=> UDP-glucose. UTP + D-Glucose 1-phosphate <=> Diphosphate + UDP-glucose (R00289, EC 2.7.7.9). Catalysed by UTP--glucose-1-phosphate uridylyltransferase: UGP2 (118843253).
(2) UDP-glucose <=> UDP-glucuronate. Reaction R00286 (UGDH), as in step 1 of reaction sequence 15.
(3) UDP-glucuronate <=> beta-D-Glucuronoside. Reaction R01383 (118856157, 118856505, 118856506), as in step 2 of reaction sequence 15.
(4) beta-D-Glucuronoside <=> D-Glucuronate. Reaction R01478 (GUSB, KL), as in step 3 of reaction sequence 15.
(5) D-Glucuronate <=> L-Gulonate. Reaction R01481 (AKR1A1), as in step 4 of reaction sequence 15.
(6) L-Gulonate <=> L-Gulono-1,4-lactone. Reaction R02933. No gene is listed for this step.
(7) L-Gulono-1,4-lactone => Ascorbate. L-Gulono-1,4-lactone + Oxygen <=> L-xylo-Hexulonolactone + Hydrogen peroxide (R03184, EC 1.1.3.8). Catalysed by L-gulonolactone oxidase: 118844879. Then: Ascorbate <=> L-xylo-Hexulonolactone (R00647). Non-enzymatic. Alternatively: L-Gulono-1,4-lactone + Oxygen <=> Ascorbate + Hydrogen peroxide (R10053, EC 1.1.3.8). Catalysed by L-gulonolactone oxidase: 118844879.

## Reaction sequence 28
(1) Uracil <=> 5,6-Dihydrouracil. 5,6-Dihydrouracil + NADP+ <=> Uracil + NADPH + H+ (R00978, EC 1.3.1.2). Catalysed by dihydropyrimidine dehydrogenase (NADP+): DPYD (118858542).
(2) 5,6-Dihydrouracil <=> 3-Ureidopropionate. 5,6-Dihydrouracil + H2O <=> 3-Ureidopropionate (R02269, EC 3.5.2.2). Catalysed by dihydropyrimidinase: DPYS (118834616).
(3) 3-Ureidopropionate <=> beta-Alanine. 3-Ureidopropionate + H2O <=> beta-Alanine + CO2 + Ammonia (R00905, EC 3.5.1.6). Catalysed by beta-ureidopropionase: UPB1 (118833465).
(4) New starting compound: Thymine <=> (R)-5,6-Dihydrothymine. (R)-5,6-Dihydrothymine + NADP+ <=> Thymine + NADPH + H+ (R01415, EC 1.3.1.2). Catalysed by dihydropyrimidine dehydrogenase (NADP+): DPYD.
(5) (R)-5,6-Dihydrothymine <=> (R)-3-Ureidoisobutyrate. (R)-5,6-Dihydrothymine + H2O <=> (R)-3-Ureidoisobutyrate (R03055, EC 3.5.2.2). Catalysed by dihydropyrimidinase: DPYS.
(6) (R)-3-Ureidoisobutyrate <=> (R)-3-Amino-2-methylpropanoate. (R)-3-Ureidoisobutyrate + H2O <=> (R)-3-Amino-2-methylpropanoate + CO2 + Ammonia (R04666, EC 3.5.1.6). Catalysed by beta-ureidopropionase: UPB1.

## Reaction sequence 29 (genes listed for only part of it)
(1) Acetyl-CoA <=> Acetoacetyl-CoA. Reaction R00238 (ACAT1, ACAT2, ACAA2, HADHB, ACAA1), as in step 28 of reaction sequence 2.
(2) Acetoacetyl-CoA + Acetyl-CoA <=> (S)-3-Hydroxy-3-methylglutaryl-CoA. (S)-3-Hydroxy-3-methylglutaryl-CoA + CoA <=> Acetyl-CoA + H2O + Acetoacetyl-CoA (R01978, EC 2.3.3.10). Catalysed by hydroxymethylglutaryl-CoA synthase: HMGCS1 (118850308), HMGCS2 (118856366).
(3) (S)-3-Hydroxy-3-methylglutaryl-CoA <=> (R)-Mevalonate. (R)-Mevalonate + CoA + 2 NADP+ <=> (S)-3-Hydroxy-3-methylglutaryl-CoA + 2 NADPH + 2 H+ (R02082, EC 1.1.1.34). Catalysed by hydroxymethylglutaryl-CoA reductase (NADPH): HMGCR (118853358).
(4) (R)-Mevalonate <=> (R)-5-Phosphomevalonate. ATP + (R)-Mevalonate <=> ADP + (R)-5-Phosphomevalonate (R02245, EC 2.7.1.36). Catalysed by mevalonate kinase: MVK (118851967).
(5) (R)-5-Phosphomevalonate <=> (R)-5-Diphosphomevalonate. ATP + (R)-5-Phosphomevalonate <=> ADP + (R)-5-Diphosphomevalonate (R03245, EC 2.7.4.2). Catalysed by phosphomevalonate kinase: PMVK (118847653).
(6) (R)-5-Diphosphomevalonate <=> Isopentenyl diphosphate. ATP + (R)-5-Diphosphomevalonate <=> ADP + Orthophosphate + Isopentenyl diphosphate + CO2 (R01121, EC 4.1.1.33). Catalysed by diphosphomevalonate decarboxylase: MVD (118844914).
(7) Isopentenyl diphosphate <=> Dimethylallyl diphosphate. Reaction R01123. No gene is listed for this step.

## Reaction sequence 30
(1) UDP <=> dUDP. Reaction R02018 (RRM1, RRM2B, RRM2), as in step 7 of reaction sequence 13.
(2) dUDP <=> dUTP. Reaction R02331 (NME3, NME4, 118832839, 118838578, 118838946, NME7, 118846419, NME1, NME6, AK9), as in step 8 of reaction sequence 13.
(3) dUTP <=> dUMP. dUTP + H2O <=> dUMP + Diphosphate (R02100, EC 3.6.1.23). Catalysed by dUTP diphosphatase: DUT (118827900), 118828128.
(4) dUMP <=> dTMP. dUMP + 5,10-Methylenetetrahydrofolate <=> Dihydrofolate + dTMP (R02101, EC 2.1.1.45). Catalysed by thymidylate synthase: TYMS (118845483), 118846034.
(5) dTMP <=> dTDP. ATP + dTMP <=> ADP + dTDP (R02094, EC 2.7.4.9). Catalysed by dTMP kinase: DTYMK (118845356).
(6) dTDP <=> dTTP. ATP + dTDP <=> ADP + dTTP (R02093, EC 2.7.4.6). Catalysed by nucleoside-diphosphate kinase: NME3, NME4, 118832839, 118838578, 118838946, NME7, 118846419, NME1, NME6; adenylate/nucleoside-diphosphate kinase: AK9.

## Reaction sequence 31
(1) UDP-N-acetyl-alpha-D-glucosamine <=> N-Acetyl-D-mannosamine. UDP-N-acetyl-alpha-D-glucosamine + H2O <=> N-Acetyl-D-mannosamine + UDP (R00414, EC 3.2.1.183). Catalysed by bifunctional UDP-N-acetylglucosamine 2-epimerase / N-acetylmannosamine kinase: GNE (118834137).
(2) N-Acetyl-D-mannosamine <=> N-Acetyl-D-mannosamine 6-phosphate. ATP + N-Acetyl-D-mannosamine <=> ADP + N-Acetyl-D-mannosamine 6-phosphate (R02705, EC 2.7.1.60). Catalysed by bifunctional UDP-N-acetylglucosamine 2-epimerase / N-acetylmannosamine kinase: GNE.
(3) N-Acetyl-D-mannosamine 6-phosphate <=> N-Acetylneuraminate 9-phosphate. N-Acetylneuraminate 9-phosphate + Orthophosphate <=> N-Acetyl-D-mannosamine 6-phosphate + Phosphoenolpyruvate + H2O (R04435, EC 2.5.1.56, 2.5.1.57). Catalysed by sialic acid synthase: NANS (118834988).
(4) N-Acetylneuraminate 9-phosphate <=> N-Acetylneuraminate. N-Acetylneuraminate 9-phosphate + H2O <=> N-Acetylneuraminate + Orthophosphate (R01805, EC 3.1.3.29). Catalysed by N-acylneuraminate-9-phosphatase: NANP (118844946).
(5) N-Acetylneuraminate <=> CMP-N-acetylneuraminate. CTP + N-Acetylneuraminate <=> Diphosphate + CMP-N-acetylneuraminate (R01117, EC 2.7.7.43). Catalysed by N-acylneuraminate/3-deoxy-D-glycero-D-galacto-nononate cytidylyltransferase: CMAS (118850715).
(6) CMP-N-acetylneuraminate <=> CMP-N-glycoloylneuraminate. CMP-N-acetylneuraminate + 2 Ferrocytochrome b5 + Oxygen + 2 H+ <=> CMP-N-glycoloylneuraminate + 2 Ferricytochrome b5 + H2O (R01115, EC 1.14.18.2). Catalysed by CMP-N-acetylneuraminate monooxygenase: 118853762.

## Reaction sequence 32
(1) Pregnenolone <=> 17alpha-Hydroxypregnenolone. Reaction R03783 (118828459), as in step 1 of reaction sequence 21.
(2) 17alpha-Hydroxypregnenolone <=> Dehydroepiandrosterone. Reaction R08517 (118828459), as in step 2 of reaction sequence 26.
(3) Dehydroepiandrosterone <=> Androstenedione. Reaction R01837 (HSD3B2), as in step 3 of reaction sequence 26.
(4) Androstenedione <=> Testosterone. Testosterone + NAD+ <=> Androstenedione + NADH + H+ (R01836, EC 1.1.1.239). Catalysed by 17beta-estradiol 17-dehydrogenase / 3alpha(17beta)-hydroxysteroid dehydrogenase (NAD+): HSD17B2 (118844485); 17beta-estradiol 17-dehydrogenase / all-trans-retinol dehydrogenase (NAD+) / 3alpha(17beta)-hydroxysteroid dehydrogenase (NAD+): 118851597; 17beta-estradiol 17-dehydrogenase / 3alpha(17beta)-hydroxysteroid dehydrogenase (NAD+) / 3-oxoacyl-[acyl-carrier protein] reductase alpha subunit: HSD17B8 (118856108). Alternatively: Testosterone + NADP+ <=> Androstenedione + NADPH + H+ (R01838, EC 1.1.1.64). Catalysed by testosterone 17beta-dehydrogenase (NADP+): HSD17B3.
(5) Testosterone <=> Dihydrotestosterone. Dihydrotestosterone + NADP+ <=> Testosterone + NADPH + H+ (R02497, EC 1.3.1.22). Catalysed by 3-oxo-5-alpha-steroid 4-dehydrogenase 1: SRD5A1; 3-oxo-5-alpha-steroid 4-dehydrogenase 2: SRD5A2 (118841603); 3-oxo-5-alpha-steroid 4-dehydrogenase 3 / polyprenol reductase: SRD5A3 (118854017).

## Reaction sequence 33
(1) Progesterone <=> 17alpha-Hydroxyprogesterone. Progesterone + [Reduced NADPH---hemoprotein reductase] + Oxygen <=> 17alpha-Hydroxyprogesterone + [Oxidized NADPH---hemoprotein reductase] + H2O (R02211, EC 1.14.14.19). Catalysed by steroid 17alpha-monooxygenase / 17alpha-hydroxyprogesterone deacetylase: 118828459.
(2) 17alpha-Hydroxyprogesterone <=> 11-Deoxycortisol. 17alpha-Hydroxyprogesterone + [Reduced NADPH---hemoprotein reductase] + Oxygen <=> 11-Deoxycortisol + [Oxidized NADPH---hemoprotein reductase] + H2O (R03326, EC 1.14.14.16). Catalysed by steroid 21-monooxygenase: 118857989.
(3) 11-Deoxycortisol <=> Cortisol. 11-Deoxycortisol + 2 Reduced ferredoxin + Oxygen + 2 H+ <=> Cortisol + 2 Oxidized ferredoxin + H2O (R02843, EC 1.14.15.4). Catalysed by steroid 11beta-monooxygenase: 118833874.
(4) Cortisol <=> Cortisone. Cortisol + NAD+ <=> Cortisone + NADH + H+ (R02834, EC 1.1.1.-). Catalysed by corticosteroid 11-beta-dehydrogenase isozyme 2: HSD11B2 (118844697). Alternatively: Cortisol + NADP+ <=> Cortisone + NADPH + H+ (R02836, EC 1.1.1.146). Catalysed by corticosteroid 11-beta-dehydrogenase isozyme 1: HSD11B1 (118846821).

## Reaction sequence 34
(1) Ammonia <=> Carbamoyl phosphate. 2 ATP + Ammonia + CO2 + H2O <=> 2 ADP + Orthophosphate + Carbamoyl phosphate (R00149, EC 6.3.4.16). Catalysed by carbamoyl-phosphate synthase (ammonia): CPS1 (118847442).
(2) Carbamoyl phosphate + L-Ornithine <=> L-Citrulline. Carbamoyl phosphate + L-Ornithine <=> Orthophosphate + L-Citrulline (R01398, EC 2.1.3.3). Catalysed by ornithine carbamoyltransferase: OTC (118837445).
(3) L-Citrulline + L-Aspartate <=> N-(L-Arginino)succinate. ATP + L-Citrulline + L-Aspartate <=> AMP + Diphosphate + N-(L-Arginino)succinate (R01954, EC 6.3.4.5). Catalysed by argininosuccinate synthase: ASS1 (118844586).
(4) N-(L-Arginino)succinate <=> L-Arginine + Fumarate. N-(L-Arginino)succinate <=> Fumarate + L-Arginine (R01086, EC 4.3.2.1). Catalysed by argininosuccinate lyase: ASL (118856577).
(5) L-Arginine <=> L-Ornithine + Urea. L-Arginine + H2O <=> L-Ornithine + Urea (R00551, EC 3.5.3.1). Catalysed by arginase: ARG2 (118830240), 118843494, ARG1 (118856322).

## Reaction sequence 35
(1) IMP <=> Xanthosine 5'-phosphate. IMP + NAD+ + H2O <=> Xanthosine 5'-phosphate + NADH + H+ (R01130, EC 1.1.1.205). Catalysed by IMP dehydrogenase: IMPDH2 (118831721), IMPDH1 (118851951).
(2) Xanthosine 5'-phosphate <=> GMP. ATP + Xanthosine 5'-phosphate + Ammonia <=> AMP + Diphosphate + GMP (R01230, EC 6.3.5.2). Catalysed by GMP synthase (glutamine-hydrolysing): GMPS (118845580). Alternatively: ATP + Xanthosine 5'-phosphate + L-Glutamine + H2O <=> AMP + Diphosphate + GMP + L-Glutamate (R01231, EC 6.3.5.2). Catalysed by GMP synthase (glutamine-hydrolysing): GMPS.
(3) GMP <=> GDP. ATP + GMP <=> ADP + GDP (R00332, EC 2.7.4.8). Catalysed by guanylate kinase: GUK1 (118830848).
(4) GDP <=> GTP. ATP + GDP <=> ADP + GTP (R00330, EC 2.7.4.6). Catalysed by nucleoside-diphosphate kinase: NME3, NME4, 118832839, 118838578, 118838946, NME7, 118846419, NME1, NME6; adenylate/nucleoside-diphosphate kinase: AK9.

This pathway is Metabolic pathways - Trichosurus vulpecula (common brushtail).
KEGG pathway tvp01100
